metaCyc (sthiele/pyasp): melamine degradation
Organism: an organism or community that the file does not name
3 reactions.
The model file names no subsystems; reactions are grouped by the subsystem or pathway that their identifiers have in BiGG, VMH, KEGG or MetaCyc, so a group may be only a fragment of its pathway.

reaction | equation | compartment | EC | gene rule | PMID
rxn04777 | melamine: C3H6N6 + H2O: H2O <-> ammeline: C3H5N5O + ammonia: H3N | CCO-CYTOSOL | - | - | -
rxn04778 | ammeline: C3H5N5O + H2O: H2O <-> H+: H + ammelide: C3H3N4O2 + ammonia: H3N | CCO-CYTOSOL | - | - | -
N-isopropylammelide isopropylaminohydrolase | H+: H + ammelide: C3H3N4O2 + H2O: H2O <-> cyanurate: C3H3N3O3 + ammonia: H3N | CCO-CYTOSOL | - | - | -